blankName (saracardoso/Metabolic_Models): Peptide metabolism (part 1 of 2)
Organism: Homo sapiens
242 reactions.

- 2 H2O + Alanyl-Arginyl-Cysteine → alanine + arginine + cysteine in the cytosol. Metabolism (Formation/Degradation) of AlaArgCys, no gene assigned. Closed in the default model.
- arginine + D-alanyl-D-alanine → H2O + Arginyl-Alanyl-Alanine in the cytosol. Metabolism (Formation/Degradation) of ArgAlaAla, no gene assigned. Closed in the default model.
- arginine + Glycyl-Glycine → H2O + Arginyl-Glycyl-Glycine in the cytosol. Metabolism (Formation/Degradation) of ArgGlyGly, no gene assigned. Closed in the default model.
- 2 H2O + Alanyl-Arginyl-Glycine → alanine + arginine + glycine in the cytosol. Metabolism (Formation/Degradation) of AlaArgGly, no gene assigned. Closed in the default model.
- 2 H2O + Alanyl-Asparaginyl-Leucine → alanine + asparagine + leucine in the cytosol. Metabolism (Formation/Degradation) of AlaAsnLeu, no gene assigned. Closed in the default model.
- 2 H2O + Alanyl-Glycyl-Lysine → alanine + glycine + lysine in the cytosol. Metabolism (Formation/Degradation) of AlaGlyLys, no gene assigned. Closed in the default model.
- 2 H2O + Alanyl-Histidyl-Alanine → 2 alanine + histidine in the cytosol. Metabolism (Formation/Degradation) of AlaHisAla, no gene assigned. Closed in the default model.
- 2 H2O + Alanyl-Lysine-Threonine → alanine + lysine + threonine in the cytosol. Metabolism (Formation/Degradation) of AlaLysThr, no gene assigned. Closed in the default model.
- 2 H2O + Threonyl-Glutaminyl-Glutamate ⇌ glutamate + glutamine + threonine in the cytosol. Metabolism (Formation/Degradation) of ThrGlnGlu, no gene assigned.
- 2 H2O + Arginyl-Alanine-Phenylalanine → alanine + arginine + phenylalanine in the cytosol. Metabolism (Formation/Degradation) of ArgAlaPhe, no gene assigned. Closed in the default model.
- 2 H2O + Arginyl-Alanyl-Threonine → alanine + arginine + threonine in the cytosol. Metabolism (Formation/Degradation) of ArgAlaThr, no gene assigned. Closed in the default model.
- H2O + Arginyl-Arginine → 2 arginine in the cytosol. Metabolism (Formation/Degradation) of ArgArg, no gene assigned. Closed in the default model.
- 2 H2O + Arginyl-Arginyl-Lysine → 2 arginine + lysine in the cytosol. Metabolism (Formation/Degradation) of ArgArgLys, no gene assigned. Closed in the default model.
- 2 H2O + Arginyl-Arginyl-Metheonine → 2 arginine + methionine in the cytosol. Metabolism (Formation/Degradation) of ArgArgMet, no gene assigned. Closed in the default model.
- 2 H2O + Arginyl-Cystinyl-Glycine → arginine + cysteine + glycine in the cytosol. Metabolism (Formation/Degradation) of ArgCysGly, no gene assigned. Closed in the default model.
- 2 H2O + Arginyl-Cystinyl-Serine → arginine + cysteine + serine in the cytosol. Metabolism (Formation/Degradation) of ArgCysSer, no gene assigned. Closed in the default model.
- 2 H2O + Arginyl-Glutamyl-Glutamate → arginine + 2 glutamate in the cytosol. Metabolism (Formation/Degradation) of ArgGluGlu, no gene assigned. Closed in the default model.
- 2 H2O + Arginyl-Glutamyl-Proline → arginine + glutamate + proline in the cytosol. Metabolism (Formation/Degradation) of ArgGluPro, no gene assigned. Closed in the default model.
- 2 H2O + Arginyl-Histidyl-Threonine → arginine + histidine + threonine in the cytosol. Metabolism (Formation/Degradation) of ArgHisThr, no gene assigned. Closed in the default model.
- 2 H2O + Arginyl-Leucyl-Phenylalanine → arginine + leucine + phenylalanine in the cytosol. Metabolism (Formation/Degradation) of ArgLeuPhe, no gene assigned. Closed in the default model.
- 2 H2O + Arginyl-Lysyl-Aspartate → arginine + aspartate + lysine in the cytosol. Metabolism (Formation/Degradation) of ArgLysAsp, no gene assigned. Closed in the default model.
- 2 H2O + Arginyl-Phenylalanine-Arginine → 2 arginine + phenylalanine in the cytosol. Metabolism (Formation/Degradation) of ArgPheArg, no gene assigned. Closed in the default model.
- 2 H2O + Arginyl-Prolyl-Methionine → arginine + methionine + proline in the cytosol. Metabolism (Formation/Degradation) of ArgProMet, no gene assigned. Closed in the default model.
- 2 H2O + Arginyl-Prolyl-Threonine → arginine + proline + threonine in the cytosol. Metabolism (Formation/Degradation) of ArgProThr, no gene assigned. Closed in the default model.
- 2 H2O + Arginyl-Seryl-Serine → arginine + 2 serine in the cytosol. Metabolism (Formation/Degradation) of ArgSerSer, no gene assigned. Closed in the default model.
- 2 H2O + Argtyrval → arginine + tyrosine + valine in the cytosol. Metabolism (Formation/Degradation) of ArgtyrVal, no gene assigned. Closed in the default model.
- 2 H2O + Arginyl-Valyl-Cysteine → arginine + cysteine + valine in the cytosol. Metabolism (Formation/Degradation) of ArgValCys, no gene assigned. Closed in the default model.
- 2 H2O + Arginyl-Valyl-Tryptophan → arginine + tryptophan + valine in the cytosol. Metabolism (Formation/Degradation) of ArgValTrp, no gene assigned. Closed in the default model.
- tryptophan + Glycylleucine → H2O + Tryptophanyl-Glycyl-Leucine in the cytosol. Metabolism (Formation/Degradation) of TrpGlyLeu, no gene assigned. Closed in the default model.
- tryptophan + Glycyl-Phenylalanine → H2O + Tryptophanyl-Glycyl-Phenylalanine in the cytosol. Metabolism (Formation/Degradation) of TrpGlyPhe, no gene assigned. Closed in the default model.
- tryptophan + L-Prolinylglycine → H+ + H2O + Tryptophanyl-Prolyl-Glycine in the cytosol. Metabolism (Formation/Degradation) of TrpProGly, no gene assigned. Closed in the default model.
- 2 H2O + Asparaginyl-Asparaginyl-Arginine → arginine + 2 asparagine in the cytosol. Metabolism (Formation/Degradation) of AsnAsnArg, no gene assigned. Closed in the default model.
- 2 H2O + Asparaginyl-Cysteinyl-Cysteine → asparagine + 2 cysteine in the cytosol. Metabolism (Formation/Degradation) of AsnCysCys, no gene assigned. Closed in the default model.
- 2 H2O + Asparaginyl-Methionyl-Proline → asparagine + methionine + proline in the cytosol. Metabolism (Formation/Degradation) of AsnMetPro, no gene assigned. Closed in the default model.
- 2 H2O + Asparaginyl-Phenylalanyl-Aspartate → asparagine + aspartate + phenylalanine in the cytosol. Metabolism (Formation/Degradation) of AsnPheAsp, no gene assigned. Closed in the default model.
- 2 H2O + Asparaginyl-Phenylalanyl-Cysteine → asparagine + cysteine + phenylalanine in the cytosol. Metabolism (Formation/Degradation) of AsnPheCys, no gene assigned. Closed in the default model.
- 2 H2O + Asparaginyl-Tyrosyl-Glycine → asparagine + glycine + tyrosine in the cytosol. Metabolism (Formation/Degradation) of AsntyrGly, no gene assigned. Closed in the default model.
- 2 H2O + Asparaginyl-Tyrosyl-Phenylalanine → asparagine + phenylalanine + tyrosine in the cytosol. Metabolism (Formation/Degradation) of AsntyrPhe, no gene assigned. Closed in the default model.
- 2 H2O + Asparaginyl-Tyrosyl-Threonine → asparagine + threonine + tyrosine in the cytosol. Metabolism (Formation/Degradation) of AsntyrThr, no gene assigned. Closed in the default model.
- 2 H2O + Asparaginyl-Alanyl-Arginine → alanine + arginine + aspartate in the cytosol. Metabolism (Formation/Degradation) of AspAlaArg, no gene assigned. Closed in the default model.
- 2 H2O + Aspartyl-Asparaginyl-Glutamate → asparagine + aspartate + glutamate in the cytosol. Metabolism (Formation/Degradation) of AspAsnGlu, no gene assigned. Closed in the default model.
- H2O + Aspartyl-Glutamate → aspartate + glutamate in the cytosol. Metabolism (Formation/Degradation) of AspGlu, no gene assigned. Closed in the default model.
- 2 H2O + Aspartyl-Glutamyl-Proline → aspartate + glutamate + proline in the cytosol. Metabolism (Formation/Degradation) of AspGluPro, no gene assigned. Closed in the default model.
- 2 H2O + Aspartyl-Glutamyl-Tryptophan → aspartate + glutamate + tryptophan in the cytosol. Metabolism (Formation/Degradation) of AspGluTrp, no gene assigned. Closed in the default model.
- 2 H2O + Aspartyl-Histidyl-Cysteine → aspartate + cysteine + histidine in the cytosol. Metabolism (Formation/Degradation) of AspHisCys, no gene assigned. Closed in the default model.
- 2 H2O + Aspartyl-Histidyl-Proline → aspartate + histidine + proline in the cytosol. Metabolism (Formation/Degradation) of AspHisPro, no gene assigned. Closed in the default model.
- 2 H2O + Aspartyl-Lysyl-Glutamate → aspartate + glutamate + lysine in the cytosol. Metabolism (Formation/Degradation) of AspLysGlu, no gene assigned. Closed in the default model.
- 2 H2O + Aspartyl-Lysyl-Histidine → aspartate + histidine + lysine in the cytosol. Metabolism (Formation/Degradation) of AspLysHis, no gene assigned. Closed in the default model.
- 2 H2O + Aspartyl-Methionyl-Aspartate → 2 aspartate + methionine in the cytosol. Metabolism (Formation/Degradation) of AspMetAsp, no gene assigned. Closed in the default model.
- 2 H2O + Aspartyl-Prolyl-Lysine → aspartate + lysine + proline in the cytosol. Metabolism (Formation/Degradation) of AspProLys, no gene assigned. Closed in the default model.
- 2 H2O + Aspartyl-Valyl-Asparagine → asparagine + aspartate + valine in the cytosol. Metabolism (Formation/Degradation) of AspValAsn, no gene assigned. Closed in the default model.
- 2 H2O + Cystyl-Asparaginyl-Methionine → asparagine + cysteine + methionine in the cytosol. Metabolism (Formation/Degradation) of CysAsnMet, no gene assigned. Closed in the default model.
- 2 H2O + Cystyl-Aspartyl-Phenylalanine → aspartate + cysteine + phenylalanine in the cytosol. Metabolism (Formation/Degradation) of CysAspPhe, no gene assigned. Closed in the default model.
- H2O + Cystyl-Cysteine → 2 cysteine in the cytosol. Metabolism (Formation/Degradation) of CysCys, no gene assigned. Closed in the default model.
- 2 H2O + Cystyl-Glutaminyl-Methionine → cysteine + glutamine + methionine in the cytosol. Metabolism (Formation/Degradation) of CysGlnMet, no gene assigned. Closed in the default model.
- 2 H2O + Cystyl-Glutamyl-Histidine → cysteine + glutamate + histidine in the cytosol. Metabolism (Formation/Degradation) of CysGluHis, no gene assigned. Closed in the default model.
- 2 H2O + Cystyl-Glutamyl-Tryptophan → cysteine + glutamate + tryptophan in the cytosol. Metabolism (Formation/Degradation) of CysGluTrp, no gene assigned. Closed in the default model.
- 2 H2O + Cystyl-Leucyl-Threonine → cysteine + leucine + threonine in the cytosol. Metabolism (Formation/Degradation) of CysLeuThr, no gene assigned. Closed in the default model.
- 2 H2O + Cystyl-Seryl-Methionine → cysteine + methionine + serine in the cytosol. Metabolism (Formation/Degradation) of CysSerMet, no gene assigned. Closed in the default model.
- 2 H2O + Cystyl-Tyrosyl-Asparagine → asparagine + cysteine + tyrosine in the cytosol. Metabolism (Formation/Degradation) of CystyrAsn, no gene assigned. Closed in the default model.
- 2 H2O + Glutaminyl-Asparaginyl-Glutamine → asparagine + 2 glutamine in the cytosol. Metabolism (Formation/Degradation) of GlnAsnGln, no gene assigned. Closed in the default model.
- 2 H2O + Glutaminyl-Histidyl-Histidine → glutamine + 2 histidine in the cytosol. Metabolism (Formation/Degradation) of GlnHisHis, no gene assigned. Closed in the default model.
- 2 H2O + Glutaminyl-Histidyl-Lysine → glutamine + histidine + lysine in the cytosol. Metabolism (Formation/Degradation) of GlnHisLys, no gene assigned. Closed in the default model.
- 2 H2O + Glutaminyl-Lysyl-Lysine → glutamine + 2 lysine in the cytosol. Metabolism (Formation/Degradation) of GlnLysLys, no gene assigned. Closed in the default model.
- 2 H2O + Glutaminyl-Lysyl-Tryptophan → glutamine + lysine + tryptophan in the cytosol. Metabolism (Formation/Degradation) of GlnLysTrp, no gene assigned. Closed in the default model.
- 2 H2O + Glutaminyl-Prolyl-Glutamate → glutamate + glutamine + proline in the cytosol. Metabolism (Formation/Degradation) of GlnProGlu, no gene assigned. Closed in the default model.
- 2 H2O + Glutaminyl-Tryptophanyl-Glutamate → glutamate + glutamine + tryptophan in the cytosol. Metabolism (Formation/Degradation) of GlnTrpGlu, no gene assigned. Closed in the default model.
- 2 H2O + Glutaminyl-Tyrosyl-Leucine → glutamine + leucine + tyrosine in the cytosol. Metabolism (Formation/Degradation) of GlntyrLeu, no gene assigned. Closed in the default model.
- 2 H2O + Glutaminyl-Arginyl-Leucine → arginine + glutamate + leucine in the cytosol. Metabolism (Formation/Degradation) of GluArgLeu, no gene assigned. Closed in the default model.
- 2 H2O + Glutaminyl-Asparaginyl-Leucine → asparagine + glutamate + leucine in the cytosol. Metabolism (Formation/Degradation) of GluAsnLeu, no gene assigned. Closed in the default model.
- H2O + Glutamyl-Glutamate → 2 glutamate in the cytosol. Metabolism (Formation/Degradation) of GluGlu, no gene assigned. Closed in the default model.
- 2 H2O + Glutamyl-Isoleucyl-Lysine → glutamate + isoleucine + lysine in the cytosol. Metabolism (Formation/Degradation) of GluIleLys, no gene assigned. Closed in the default model.
- H2O + Glutamyl-Leucine → glutamate + leucine in the cytosol. Metabolism (Formation/Degradation) of GluLeu, no gene assigned. Closed in the default model.
- H2O + Glutamyl-Methionine → glutamate + methionine in the cytosol. Metabolism (Formation/Degradation) of GluMet, no gene assigned. Closed in the default model.
- 2 H2O + Glutamyl-Methioninyl-Histidine → glutamate + histidine + methionine in the cytosol. Metabolism (Formation/Degradation) of GluMetHis, no gene assigned. Closed in the default model.
- H2O + Glutamyl-Threonine → glutamate + threonine in the cytosol. Metabolism (Formation/Degradation) of GluThr, no gene assigned. Closed in the default model.
- 2 H2O + Glutamyl-Threonyl-Lysine → glutamate + lysine + threonine in the cytosol. Metabolism (Formation/Degradation) of GluThrLys, no gene assigned. Closed in the default model.
- 2 H2O + Glutamyl-Tryptophanyl-Alanine → alanine + glutamate + tryptophan in the cytosol. Metabolism (Formation/Degradation) of GluTrpAla, no gene assigned. Closed in the default model.
- 2 H2O + Glycyl-Histidyl-Asparagine → asparagine + glycine + histidine in the cytosol. Metabolism (Formation/Degradation) of GlyHisAsn, no gene assigned. Closed in the default model.
- 2 H2O + Glycyl-Histidyl-Lysine → glycine + histidine + lysine in the cytosol. Metabolism (Formation/Degradation) of GlyHisLys, no gene assigned. Closed in the default model.
- 2 H2O + Glycyl-Lysyl-Cysteine → cysteine + glycine + lysine in the cytosol. Metabolism (Formation/Degradation) of GlyLysCys, no gene assigned. Closed in the default model.
- 2 H2O + Glycyl-Lysyl-Phenylalanine → glycine + lysine + phenylalanine in the cytosol. Metabolism (Formation/Degradation) of GlyLysPhe, no gene assigned. Closed in the default model.
- 2 H2O + Glycyl-Tyrosyl-Lysine → glycine + lysine + tyrosine in the cytosol. Metabolism (Formation/Degradation) of GlytyrLys, no gene assigned. Closed in the default model.
- 2 H2O + Glycyl-Valyl-Histidine → glycine + histidine + valine in the cytosol. Metabolism (Formation/Degradation) of GlyValHis, no gene assigned. Closed in the default model.
- 2 H2O + Histidyl-Arginyl-Cysteine → arginine + cysteine + histidine in the cytosol. Metabolism (Formation/Degradation) of HisArgCys, no gene assigned. Closed in the default model.
- 2 H2O + Histidyl-Arginyl-Serine → arginine + histidine + serine in the cytosol. Metabolism (Formation/Degradation) of HisArgSer, no gene assigned. Closed in the default model.
- H2O + Histidyl-Aspartate → aspartate + histidine in the cytosol. Metabolism (Formation/Degradation) of HisAsp, no gene assigned. Closed in the default model.
- 2 H2O + Histidyl-Cystyl-Cysteine → 2 cysteine + histidine in the cytosol. Metabolism (Formation/Degradation) of HisCysCys, no gene assigned. Closed in the default model.
- 2 H2O + Histidyl-Glutaminyl-Alanine → alanine + glutamine + histidine in the cytosol. Metabolism (Formation/Degradation) of HisGlnAla, no gene assigned. Closed in the default model.
- H2O + Histidyl-Glutamate → glutamate + histidine in the cytosol. Metabolism (Formation/Degradation) of HisGlu, no gene assigned. Closed in the default model.
- 2 H2O + Histidyl-Glutamyl-Glutamine → glutamate + glutamine + histidine in the cytosol. Metabolism (Formation/Degradation) of HisGluGln, no gene assigned. Closed in the default model.
- 2 H2O + Histidyl-Lysyl-Lysine → glycine + histidine + lysine in the cytosol. Metabolism (Formation/Degradation) of HisGlyLys, no gene assigned. Closed in the default model.
- 2 H2O + Histidyl-Histidyl-Lysine → 2 histidine + lysine in the cytosol. Metabolism (Formation/Degradation) of HisHisLys, no gene assigned. Closed in the default model.
- 2 H2O + Histidyl-Lysyl-Alanine → alanine + histidine + lysine in the cytosol. Metabolism (Formation/Degradation) of HisLysAla, no gene assigned. Closed in the default model.
- 2 H2O + Histidyl-Lysyl-Glutamate → glutamate + histidine + lysine in the cytosol. Metabolism (Formation/Degradation) of HisLysGlu, no gene assigned. Closed in the default model.
- 2 H2O + Histidyl-Lysyl-Isoleucine → histidine + isoleucine + lysine in the cytosol. Metabolism (Formation/Degradation) of HisLysIle, no gene assigned. Closed in the default model.
- 2 H2O + Histidyl-Lysyl-Threonine → histidine + lysine + threonine in the cytosol. Metabolism (Formation/Degradation) of HisLysThr, no gene assigned. Closed in the default model.
- 2 H2O + Histidyl-Lysyl-Valine → histidine + lysine + valine in the cytosol. Metabolism (Formation/Degradation) of HisLysVal, no gene assigned. Closed in the default model.
- H2O + Histidyl-Methionine → histidine + methionine in the cytosol. Metabolism (Formation/Degradation) of HisMet, no gene assigned. Closed in the default model.
- 2 H2O + Histidyl-Methionyl-Glutamine → glutamine + histidine + methionine in the cytosol. Metabolism (Formation/Degradation) of HisMetGln, no gene assigned. Closed in the default model.
- 2 H2O + Histidyl-Phenylalanyl-Arginine → arginine + histidine + phenylalanine in the cytosol. Metabolism (Formation/Degradation) of HisPheArg, no gene assigned. Closed in the default model.
- 2 H2O + Histidyl-Prolyl-Lysine → histidine + lysine + proline in the cytosol. Metabolism (Formation/Degradation) of HisProLys, no gene assigned. Closed in the default model.
- 2 H2O + Histidyl-Tryptophanyl-Histidine → 2 histidine + tryptophan in the cytosol. Metabolism (Formation/Degradation) of HisTrpHis, no gene assigned. Closed in the default model.
- 2 H2O + Isoleucyl-Arginyl-Isoleucine → arginine + 2 isoleucine in the cytosol. Metabolism (Formation/Degradation) of IleArgIle, no gene assigned. Closed in the default model.
- 2 H2O + Isoleucyl-Asparaginyl-Histidine → asparagine + histidine + isoleucine in the cytosol. Metabolism (Formation/Degradation) of IleAsnHis, no gene assigned. Closed in the default model.
- H2O + Isolecyl-Aspartate → aspartate + isoleucine in the cytosol. Metabolism (Formation/Degradation) of IleAsp, no gene assigned. Closed in the default model.
- 2 H2O + Isolecyl-Glutaminyl-Glutamate → glutamate + glutamine + isoleucine in the cytosol. Metabolism (Formation/Degradation) of IleGlnGlu, no gene assigned. Closed in the default model.
- 2 H2O + Isolecyl-Glycyl-Arginine → arginine + glycine + isoleucine in the cytosol. Metabolism (Formation/Degradation) of IleGlyArg, no gene assigned. Closed in the default model.
- 2 H2O + Isolecyl-Prolyl-Lysine → isoleucine + lysine + proline in the cytosol. Metabolism (Formation/Degradation) of IleProLys, no gene assigned. Closed in the default model.
- 2 H2O + Isolecyl-Seryl-Arginine → arginine + isoleucine + serine in the cytosol. Metabolism (Formation/Degradation) of IleSerArg, no gene assigned. Closed in the default model.
- 2 H2O + Isolecyl-Tryptophanyl-Tyrosine → isoleucine + tryptophan + tyrosine in the cytosol. Metabolism (Formation/Degradation) of IleTrptyr, no gene assigned. Closed in the default model.
- 2 H2O + Leucyl-Alanyl-Arginine → alanine + arginine + leucine in the cytosol. Metabolism (Formation/Degradation) of LeuAlaArg, no gene assigned. Closed in the default model.
- 2 H2O + Leucyl-Asparaginyl-Aspartate → asparagine + aspartate + leucine in the cytosol. Metabolism (Formation/Degradation) of LeuAsnAsp, no gene assigned. Closed in the default model.
- 2 H2O + Leucyl-Aspartyl-Lysine → aspartate + leucine + lysine in the cytosol. Metabolism (Formation/Degradation) of LeuAspLys, no gene assigned. Closed in the default model.
- 2 H2O + Leucyl-Leucyl-Tryptophan → 2 leucine + tryptophan in the cytosol. Metabolism (Formation/Degradation) of LeuLeuTrp, no gene assigned. Closed in the default model.
- H2O + Leucyl-Proline → leucine + proline in the cytosol. Metabolism (Formation/Degradation) of LeuPro, no gene assigned. Closed in the default model.
- 2 H2O + Leucyl-Prolyl-Arginine → arginine + leucine + proline in the cytosol. Metabolism (Formation/Degradation) of LeuProArg, no gene assigned. Closed in the default model.
- 2 H2O + Leucyl-Seryl-Tryptophan → leucine + serine + tryptophan in the cytosol. Metabolism (Formation/Degradation) of LeuSerTrp, no gene assigned. Closed in the default model.
- H2O + Leucyl-Tryptophan → leucine + tryptophan in the cytosol. Metabolism (Formation/Degradation) of LeuTrp, no gene assigned. Closed in the default model.
- 2 H2O + Leucyl-Tryptophanyl-Arginine → arginine + leucine + tryptophan in the cytosol. Metabolism (Formation/Degradation) of LeuTrpArg, no gene assigned. Closed in the default model.
- 2 H2O + Leucyl-Tyrosyl-Tyrosine → leucine + 2 tyrosine in the cytosol. Metabolism (Formation/Degradation) of Leutyrtyr, no gene assigned. Closed in the default model.
- H2O + Leucyl-Valine → leucine + valine in the cytosol. Metabolism (Formation/Degradation) of LeuVal, no gene assigned. Closed in the default model.